Gut microbiome atlas model msp_0330: genome-scale metabolic model of Firmicutes bacterium CAG:534 (metagenomic species pangenome msp_0330)
An automatically built model of a metagenomic species pangenome from the Human Gut Microbiome Atlas. It has no gene rules.

The model has 1611 reactions, 1618 metabolites and 0 genes. Metabolites by compartment: cytosol 1467, boundary 150, extracellularC 1.
The model file names no subsystems; reactions are grouped by the subsystem or pathway that their identifiers have in BiGG, VMH, KEGG or MetaCyc, so a group may be only a fragment of its pathway.

Subsystems (reactions, genes):
- Reactions with no subsystem: 452, 0
- Transport: 161, 0
- Exchange and demand reactions: 141, 0
- Purine metabolism: 58, 0
- Pyrimidine metabolism: 42, 0
- Porphyrin and chlorophyll metabolism: 39, 0
- Cysteine and methionine metabolism: 35, 0
- Amino sugar and nucleotide sugar metabolism: 23, 0
- Arginine and proline metabolism: 22, 0
- Glycolysis / Gluconeogenesis: 21, 0
- Glycine, serine and threonine metabolism: 19, 0
- Galactose metabolism: 18, 0
- Phenylalanine, tyrosine and tryptophan biosynthesis: 18, 0
- Starch and sucrose metabolism: 17, 0
- Glycerophospholipid metabolism: 17, 0
- Terpenoid backbone biosynthesis: 17, 0
- Aminoacyl-tRNA biosynthesis: 17, 0
- Alanine, aspartate and glutamate metabolism: 15, 0
- Ubiquinone and other terpenoid-quinone biosynthesis: 14, 0
- Fatty acid biosynthesis: 14, 0
- One carbon pool by folate: 14, 0
- Nicotinate and nicotinamide metabolism: 13, 0
- Lysine biosynthesis: 13, 0
- Pyruvate metabolism: 12, 0
- Pentose and glucuronate interconversions: 12, 0
- Glycerolipid metabolism: 12, 0
- Valine, leucine and isoleucine biosynthesis: 12, 0
- Pentose phosphate pathway: 12, 0
- Fatty acid elongation: 12, 0
- Pantothenate and CoA biosynthesis: 11, 0
- Folate biosynthesis: 11, 0
- Propanoate metabolism: 10, 0
- Thiamine metabolism: 10, 0
- Valine, leucine and isoleucine degradation: 10, 0
- Drug metabolism - other enzymes: 10, 0
- Citrate cycle (TCA cycle): 9, 0
- Glyoxylate and dicarboxylate metabolism: 9, 0
- Histidine metabolism: 9, 0
- Fatty Acid Degradation: 8, 0
- Phenylalanine metabolism: 8, 0
- Fructose and mannose metabolism: 8, 0
- Butanoate metabolism: 8, 0
- Benzoate degradation: 8, 0
- Peptidoglycan biosynthesis: 8, 0
- Vitamin B6 metabolism: 7, 0
- Cyanoamino acid metabolism: 7, 0
- Nitrogen metabolism: 6, 0
- Streptomycin biosynthesis: 6, 0
- Methane metabolism: 6, 0
- Sphingolipid metabolism: 6, 0
- Primary bile acid biosynthesis: 6, 0
- Selenocompound metabolism: 6, 0
- alpha-Linolenic acid metabolism: 6, 0
- Riboflavin metabolism: 5, 0
- Sulfur metabolism: 5, 0
- D-Arginine and D-ornithine metabolism: 5, 0
- Lipopolysaccharide biosynthesis: 5, 0
- Glutathione metabolism: 4, 0
- Inositol phosphate metabolism: 4, 0
- Aminobenzoate degradation: 4, 0
- Biosynthesis of vancomycin group antibiotics: 4, 0
- Taurine and hypotaurine metabolism: 3, 0
- D-Glutamine and D-glutamate metabolism: 3, 0
- D-Alanine metabolism: 3, 0
- Synthesis and degradation of ketone bodies: 3, 0
- Lysine degradation: 3, 0
- Polyketide sugar unit biosynthesis: 3, 0
- Limonene and pinene degradation: 3, 0
- Chloroalkane and chloroalkene degradation: 3, 0
- Biosynthesis of unsaturated fatty acids: 3, 0
- Nitrotoluene degradation: 3, 0
- Drug metabolism - cytochrome P450: 3, 0
- superpathway of chorismate metabolism: 2, 0
- Tryptophan metabolism: 2, 0
- beta-Alanine metabolism: 2, 0
- Carbon fixation in photosynthetic organisms: 2, 0
- Biotin metabolism: 2, 0
- L-idonate degradation: 2, 0
- Phosphonate and phosphinate metabolism: 2, 0
- Caprolactam degradation: 2, 0
- enterobacterial common antigen biosynthesis: 2, 0
- Ether lipid metabolism: 2, 0
- Phenylpropanoid biosynthesis: 2, 0
- Butirosin and neomycin biosynthesis: 2, 0
- Naphthalene degradation: 2, 0
- Metabolism of xenobiotics by cytochrome P450: 2, 0
- adenosylcobalamin biosynthesis II (aerobic): 2, 0
- Penicillin and cephalosporin biosynthesis: 2, 0
- Geraniol degradation: 2, 0
- pyruvate fermentation to acetate and lactate I: 1, 0
- superoxide radicals degradation: 1, 0
- glucose and glucose-1-phosphate degradation: 1, 0
- S-methyl-5-thio-alpha-D-ribose 1-phosphate degradation II: 1, 0
- beta-alanine biosynthesis II: 1, 0
- Toluene degradation: 1, 0
- Biosynthesis of siderophore group nonribosomal peptides: 1, 0
- superpathway of (Kdo)2-lipid A biosynthesis: 1, 0
- succinoglycan biosynthesis: 1, 0
- D-arabinose degradation II: 1, 0
- sedoheptulose bisphosphate bypass: 1, 0
- Retinol metabolism: 1, 0
- L-lysine biosynthesis I: 1, 0
- methylglyoxal degradation VI: 1, 0
- superpathway of seleno-compound metabolism: 1, 0
- arachidonate metabolites biosynthesis: 1, 0
- lactose degradation II: 1, 0
- Tyrosine metabolism: 1, 0
- galactitol degradation: 1, 0
- Chlorocyclohexane and chlorobenzene degradation: 1, 0
- poly(ribitol phosphate) wall teichoic acid biosynthesis I (B. subtilis): 1, 0
- acetyl-CoA fermentation to butanoate II: 1, 0
- Isoflavonoid biosynthesis: 1, 0
- Biosynthesis of ansamycins: 1, 0
- colanic acid building blocks biosynthesis: 1, 0
- long-chain fatty acid activation: 1, 0
- N-Glycan biosynthesis: 1, 0
- Glycosphingolipid biosynthesis - ganglio series: 1, 0
- UREA CYCLE: 1, 0
- vancomycin resistance I: 1, 0
- Ascorbate and aldarate metabolism: 1, 0
- Lipoic acid metabolism: 1, 0
- Styrene degradation: 1, 0
- superpathway of cytosolic glycolysis (plants), pyruvate dehydrogenase and TCA cycle: 1, 0
- superpathway of branched chain amino acid biosynthesis: 1, 0
- spermine and spermidine degradation I: 1, 0
- superpathway of phospholipid biosynthesis I (bacteria): 1, 0
- Flavone and flavonol biosynthesis: 1, 0
- Arachidonic acid metabolism: 1, 0
- sulfide oxidation III (persulfide dioxygenase): 1, 0
- ketogluconate metabolism: 1, 0
- ATP biosynthesis: 1, 0
- L-leucine degradation I: 1, 0

Biomass reaction Biomass_Bacteria: 54.613 H2O + 59.98 ATP + 0.001787 NAD + 4.5e-05 NADH + 0.000335 NADPH + 0.000112 NADP + 0.000168 CoA + 0.01128 NH3 + 0.000223 FAD + 0.000223 Pyridoxal phosphate + 0.000223 S-Adenosyl-L-methionine + 0.000279 Acetyl-CoA + 0.2557 L-Glutamate + 0.000223 Heme + 0.003008 Mn2+ + 0.5953 Glycine + 0.003008 Zn2+ + 0.4991 L-Alanine + 0.2091 GTP + 0.3334 L-Lysine + 0.2342 L-Aspartate + 0.000223 GSH + 0.00376 Sulfate + 0.2874 L-Arginine + 0.1298 CTP + 0.2557 L-Glutamine + 0.2097 L-Serine + 0.000223 TPP + 0.003008 Cu2+ + 0.1493 L-Methionine + 0.1401 UTP + 0.004512 Ca2+ + 0.05523 L-Tryptophan + 0.18 L-Phenylalanine + 0.134 L-Tyrosine + 3.1e-05 Malonyl-CoA + 9.8e-05 Succinyl-CoA + 0.08899 L-Cysteine + 0.000223 Tetrahydrofolate + 0.004512 Cl- + 0.4378 L-Leucine + 0.02481 dATP + 0.03327 Putrescine + 0.0921 L-Histidine + 0.000223 5-10-Methylenetetrahydrofolate + 0.2148 L-Proline + 0.2342 L-Asparagine + 0.003008 Co2+ + 0.4119 L-Valine + 0.2465 L-Threonine + 0.000223 10-Formyltetrahydrofolate + 0.000223 Chorismate + 0.000223 Riboflavin + 0.02561 dGTP + 0.007519 Mg + 0.006744 Spermidine + 0.2823 L-Isoleucine + 0.000223 5-Methyltetrahydrofolate + 0.02561 dCTP + 0.02481 TTP + 0.000223 Siroheme + 5.5e-05 Bactoprenyl diphosphate + 0.006767 Fe2+ + 0.006767 fe3 + 0.001345 two linked disacharide tripeptide murein units (uncrosslinked, middle of chain) + 0.000605 two disacharide linked murein units, tripeptide crosslinked tetrapeptide (A2pm->D-ala) (middle of chain) + 0.005381 two linked disacharide tetrapeptide murein units (uncrosslinked, middle of chain) + 0.005448 two disacharide linked murein units, tetrapeptide corsslinked tetrapeptide (A2pm->D-ala) (middle of chain) + 0.000673 three disacharide linked murein units (tetrapeptide crosslinked tetrapeptide (A2pm->D-ala) & tetrapeptide corsslinked tetrapeptide (A2pm->D-ala)) (middle of chain) => 59.81 ADP + 58.8062 Phosphate + 0.7498 PPi + 59.81 H+ + Biomass